Cardiolipin Biosynthesis CL(8:0/14:0/22:0/i-22:0) (SMP0230301)

Organism: Homo sapiens
Category: Metabolite Pathway / Metabolic

Description:
Cardiolipin (CL) is an important component of the inner mitochondrial membrane where it constitutes about 20% of the total lipid composition. It is essential for the optimal function of numerous enzymes that are involved in mitochondrial energy metabolism (Wikipedia). Cardiolipin biosynthesis occurs mainly in the mitochondria, but there also exists an alternative synthesis route for CDP-diacylglycerol that takes place in the endoplasmic reticulum. This second route may supplement this pathway. All membrane-localized enzymes are coloured dark green in the image. First, dihydroxyacetone phosphate (or glycerone phosphate) from glycolysis is used by the cytosolic enzyme glycerol-3-phosphate dehydrogenase [NAD(+)] to synthesize sn-glycerol 3-phosphate. Second, the mitochondrial outer membrane enzyme glycerol-3-phosphate acyltransferase esterifies an acyl-group to the sn-1 position of sn-glycerol 3-phosphate to form 1-acyl-sn-glycerol 3-phosphate (lysophosphatidic acid or LPA). Third, the enzyme 1-acyl-sn-glycerol-3-phosphate acyltransferase converts LPA into phosphatidic acid (PA or 1,2-diacyl-sn-glycerol 3-phosphate) by esterifying an acyl-group to the sn-2 position of the glycerol backbone. PA is then transferred to the inner mitochondrial membrane to continue cardiolipin synthesis. Fourth, magnesium-dependent phosphatidate cytidylyltransferase catalyzes the conversion of PA into CDP-diacylglycerol. Fifth, CDP-diacylglycerol--glycerol-3-phosphate 3-phosphatidyltransferase synthesizes phosphatidylglycerophosphate (PGP). Sixth, phosphatidylglycerophosphatase and protein-tyrosine phosphatase dephosphorylates PGP to form phosphatidylglycerol (PG). Last, cardiolipin synthase catalyzes the synthesis of cardiolipin by transferring a phosphatidyl group from a second CDP-diacylglycerol to PG. It requires a divalent metal cation cofactor.

Reactions among these elements:
1. Dihydroxyacetone phosphate + NADH => Glycerol 3-phosphate + NAD; enzyme: Glycerol-3-phosphate dehydrogenase [NAD(+)], cytoplasmic (GPD1)
2. Octanoyl-CoA + Glycerol 3-phosphate => Coenzyme A + LysoPA(8:0/0:0); enzyme: Glycerol-3-phosphate acyltransferase (GPAM)
3. LysoPA(8:0/0:0) + Tetradecanoyl-CoA  => Coenzyme A + PA(8:0/14:0); enzyme: 1-Acyl-sn-glycerol-3-phosphate acyltransferase epsilon

Proteins:
Glycerol-3-phosphate dehydrogenase [NAD(+)], cytoplasmic (GPD1, P21695); 1-Acyl-sn-glycerol-3-phosphate acyltransferase epsilon (AGPAT5, Q9NUQ2); Phosphatidate cytidylyltransferase 2 (CDS2, O95674); CDP-diacylglycerol--glycerol-3-phosphate 3-phosphatidyltransferase, mitochondrial (PGS1, Q32NB8); Phosphatidylglycerophosphatase and protein-tyrosine phosphatase 1 (PTPMT1, Q8WUK0); Cardiolipin synthase (CRLS1, Q9UJA2); Glycerol-3-phosphate acyltransferase

Genes in the diagram:
GPAM

Metabolites:
Coenzyme A; Cytidine monophosphate; Cytidine triphosphate; Dihydroxyacetone phosphate; Glycerol 3-phosphate; Hydrogen Ion; LysoPA(8:0/0:0); NAD; NADH; Octanoyl-CoA; PA(8:0/14:0); PG(16:0/16:0); Phosphate; Pyrophosphate; Tetradecanoyl-CoA ; Water

References:
PMID 16678169, PMID 21173190, PMID 22409430, PMID 18238778, PMID 16460752, PMID 24549054, PMID 7772607, PMID 14702039, PMID 17974005